A KEGG organism pathway
Organism: Streptococcus agalactiae 2-22 (serotype Ib) (Prokaryotes > Bacteria > Bacilli > Streptococcus)
Projected from a reference pathway through KEGG orthologs, so not all of it need apply to this organism.

Reaction sequence 1:
(1) D-Fructose 6-phosphate => D-Glucosamine 6-phosphate. L-Glutamine + D-Fructose 6-phosphate <=> L-Glutamate + D-Glucosamine 6-phosphate (R00768, EC 2.6.1.16). Catalysed by glutamine---fructose-6-phosphate transaminase (isomerizing): glmS (GBS222_0788).
(2) D-Glucosamine 6-phosphate <=> alpha-D-Glucosamine 1-phosphate. alpha-D-Glucosamine 1-phosphate <=> D-Glucosamine 6-phosphate (R02060, EC 5.4.2.10). Catalysed by phosphoglucosamine mutase: glmM (GBS222_0758).
(3) alpha-D-Glucosamine 1-phosphate => N-Acetyl-alpha-D-glucosamine 1-phosphate. Acetyl-CoA + alpha-D-Glucosamine 1-phosphate <=> CoA + N-Acetyl-alpha-D-glucosamine 1-phosphate (R05332, EC 2.3.1.157). Catalysed by bifunctional UDP-N-acetylglucosamine pyrophosphorylase / glucosamine-1-phosphate N-acetyltransferase: glmU (GBS222_1276).
(4) N-Acetyl-alpha-D-glucosamine 1-phosphate => UDP-N-acetyl-alpha-D-glucosamine. UTP + N-Acetyl-alpha-D-glucosamine 1-phosphate <=> Diphosphate + UDP-N-acetyl-alpha-D-glucosamine (R00416, EC 2.7.7.23). Catalysed by bifunctional UDP-N-acetylglucosamine pyrophosphorylase / glucosamine-1-phosphate N-acetyltransferase: glmU.
(5) UDP-N-acetyl-alpha-D-glucosamine => UDP-N-acetyl-3-(1-carboxyvinyl)-D-glucosamine. Phosphoenolpyruvate + UDP-N-acetyl-alpha-D-glucosamine <=> UDP-N-acetyl-3-(1-carboxyvinyl)-D-glucosamine + Orthophosphate (R00660, EC 2.5.1.7). Catalysed by UDP-N-acetylglucosamine 1-carboxyvinyltransferase: murA (GBS222_0714), murA (GBS222_0737).
(6) UDP-N-acetyl-3-(1-carboxyvinyl)-D-glucosamine => UDP-N-acetylmuramate. UDP-N-acetylmuramate + NAD+ <=> UDP-N-acetyl-3-(1-carboxyvinyl)-D-glucosamine + NADH + H+ (R03191, EC 1.3.1.98). Catalysed by UDP-N-acetylmuramate dehydrogenase: murB (GBS222_0943). Alternatively: UDP-N-acetylmuramate + NADP+ <=> UDP-N-acetyl-3-(1-carboxyvinyl)-D-glucosamine + NADPH + H+ (R03192, EC 1.3.1.98). Catalysed by UDP-N-acetylmuramate dehydrogenase: murB.

Reaction sequence 2 (genes listed for only part of it):
(1) alpha-D-Glucose => alpha-D-Glucose 6-phosphate. Reaction R01786 or R02189. No gene is listed for this step.
(2) alpha-D-Glucose 6-phosphate <=> D-Glucose 1-phosphate. D-Glucose 1-phosphate <=> alpha-D-Glucose 6-phosphate (R00959, EC 5.4.2.2). Catalysed by phosphoglucomutase: GBS222_0470, GBS222_0892.
(3) D-Glucose 1-phosphate <=> UDP-glucose. UTP + D-Glucose 1-phosphate <=> Diphosphate + UDP-glucose (R00289, EC 2.7.7.9). Catalysed by UTP--glucose-1-phosphate uridylyltransferase: galU (GBS222_0160).

Further reactions:
* D-Fructose 6-phosphate <=> D-Mannose 6-phosphate. D-Mannose 6-phosphate <=> D-Fructose 6-phosphate (R00772, EC 5.3.1.8). Catalysed by mannose-6-phosphate isomerase: manA (GBS222_1414).
* alpha-D-Galactose 1-phosphate <=> UDP-alpha-D-galactose. UDP-glucose + alpha-D-Galactose 1-phosphate <=> D-Glucose 1-phosphate + UDP-alpha-D-galactose (R00955, EC 2.7.7.12). Catalysed by UDPglucose--hexose-1-phosphate uridylyltransferase: galT (GBS222_0411).
* UDP-glucose <=> UDP-alpha-D-galactose (R00291, EC 5.1.3.2). Catalysed by UDP-glucose 4-epimerase: galE (GBS222_1583).
* D-Glucosamine 6-phosphate => D-Fructose 6-phosphate. D-Glucosamine 6-phosphate + H2O <=> D-Fructose 6-phosphate + Ammonia (R00765, EC 3.5.99.6). Catalysed by glucosamine-6-phosphate deaminase: nagB (GBS222_0672).
* N-Acetyl-D-mannosamine 6-phosphate <=> N-Acetyl-D-glucosamine 6-phosphate. N-Acetyl-D-glucosamine 6-phosphate <=> N-Acetyl-D-mannosamine 6-phosphate (R02087, EC 5.1.3.9). Catalysed by N-acylglucosamine-6-phosphate 2-epimerase: GBS222_0183.
* N-Acetyl-D-glucosamine 6-phosphate => D-Glucosamine 6-phosphate. N-Acetyl-D-glucosamine 6-phosphate + H2O <=> D-Glucosamine 6-phosphate + Acetate (R02059, EC 3.5.1.25). Catalysed by N-acetylglucosamine-6-phosphate deacetylase: nagA (GBS222_0027).
* alpha-D-Glucose 6-phosphate <=> beta-D-Fructose 6-phosphate (R02740, EC 5.3.1.9). Catalysed by glucose-6-phosphate isomerase: pgi (GBS222_0156).
* alpha-D-Glucose 6-phosphate <=> D-Fructose 6-phosphate (R13199, EC 5.3.1.9). Catalysed by glucose-6-phosphate isomerase: pgi.
* D-Glucose 1-phosphate <=> ADP-glucose. ATP + D-Glucose 1-phosphate <=> Diphosphate + ADP-glucose (R00948, EC 2.7.7.27). Catalysed by glucose-1-phosphate adenylyltransferase: glgC (GBS222_0725).
* D-Glucose 1-phosphate => dTDP-glucose. dTTP + D-Glucose 1-phosphate <=> Diphosphate + dTDP-glucose (R02328, EC 2.7.7.24). Catalysed by glucose-1-phosphate thymidylyltransferase: rfbA (GBS222_1029).
* D-Mannose => D-Mannose 6-phosphate. Protein N(pi)-phospho-L-histidine + D-Mannose <=> Protein histidine + D-Mannose 6-phosphate (R02630, EC 2.7.1.191). Catalysed by mannose PTS system EIIA component: GBS222_1611; mannose PTS system EIIAB component: GBS222_0117; mannose PTS system EIIC component: GBS222_0116; mannose PTS system EIID component: GBS222_0115, GBS222_1608.
* D-Fructose => D-Fructose 6-phosphate. ATP + D-Fructose <=> ADP + D-Fructose 6-phosphate (R00760, EC 2.7.1.4). Catalysed by fructokinase: scrK (GBS222_1415).

Name of this pathway: Amino sugar and nucleotide sugar metabolism - Streptococcus agalactiae 2-22 (serotype Ib)
KEGG pathway sagl00520
Class: Metabolism > Glycan biosynthesis and metabolism

Modules complete in this genome:
* UDP-GlcNAc biosynthesis, prokaryotes, Fru-6P => UDP-GlcNAc (M00909)
* UDP-MurNAc biosynthesis, Fru-6P => UDP-MurNAc (M00995)
